One subsystem of AGORA2 Staphylococcus aureus subsp aureus VRS6, a genome-scale metabolic model of Staphylococcus aureus subsp aureus VRS6, version 2.01: 11 reactions and 12 genes.

1. 3-deoxy-D-arabino-heptulosonate 7-phosphate synthetase, EC 4.1.2.15
   D-Erythrose 4-phosphate + H2O + Phosphoenolpyruvate → 2-Dehydro-3-deoxy-D-arabino-heptonate 7-phosphate + phosphate  (cytosol)
   Genes: unknown gene and MQK_RS13470 and unknown gene

2. 3-dehydroquinate synthase, EC 4.2.3.4
   2-Dehydro-3-deoxy-D-arabino-heptonate 7-phosphate → 3-Dehydroquinate + phosphate  (cytosol)
   Genes: MQK_RS12005

3. 3-dehydroquinate dehydratase, irreversible, EC 4.2.1.10
   3-Dehydroquinate → 3-Dehydroshikimate + H2O  (cytosol)
   Genes: MQK_RS09165

4. shikimate dehydrogenase, EC 1.1.1.25
   3-Dehydroshikimate + H+ + NADPH ⇌ NADP+ + Shikimate  (cytosol)
   Genes: MQK_RS12815

5. shikimate kinase, EC 2.7.1.71
   ATP + Shikimate → ADP + H+ + Shikimate 5-phosphate  (cytosol)
   Genes: 1116219.3.1395_1.peg

6. 3-phosphoshikimate 1-carboxyvinyltransferase, EC 2.5.1.19
   Phosphoenolpyruvate + Shikimate 5-phosphate ⇌ 5-O-(1-Carboxyvinyl)-3-phosphoshikimate + phosphate  (cytosol)
   Genes: 1116219.3.1287_6.peg

7. chorismate synthase, EC 4.2.3.5
   5-O-(1-Carboxyvinyl)-3-phosphoshikimate → chorismate + phosphate  (cytosol)
   Genes: 1116219.3.1289.peg

8. chorismate mutase, EC 5.4.99.5
   chorismate → Prephenate  (cytosol)
   Genes: 1116219.3.1583_10.peg

9. L-arogenate:2-oxoglutarate aminotransferase, EC 2.6.1.57
   L-Arogenate + Oxaloacetate ⇌ L-aspartate + Prephenate  (cytosol)
   Genes: 1116219.3.1793_21.peg or 1116219.3.40_21.peg or 1116219.3.633_17.peg

10. prephenate dehydratase, EC 4.2.1.51
   H+ + Prephenate → CO2 + H2O + keto-phenylpyruvate  (cytosol)
   Genes: 1116219.3.1772_13.peg

11. Phenylalanine Transaminase, EC 2.6.1.1, 2.6.1.42, 2.6.1.5, 2.6.1.57, 2.6.1.58, 2.6.1.9
   2-Oxoglutarate + L-phenylalanine ⇌ L-glutamate + keto-phenylpyruvate  (cytosol)
   Genes: 1116219.3.1793_21.peg or 1116219.3.40_21.peg or 1116219.3.633_17.peg

Subsystem: Phenylalanine metabolism